AGORA2 Salmonella enterica subsp enterica serovar Enteritidis str 543463 22 17: Biotin metabolism
Organism: Salmonella enterica subsp enterica serovar Enteritidis str 543463 22 17
17 reactions and 9 genes.

reaction | equation | compartment | EC | gene rule | PMID
8-amino-7-oxononanoate synthase | L-alanine + H+ + Pimeloyl-CoA <-> 8-Amino-7-oxononanoate + CO2 + CoA | cytosol | 2.3.1.47 | - | -
adenosylmethionine-8-amino-7-oxononanoate transaminase | 8-Amino-7-oxononanoate + S-Adenosyl-L-methionine <-> S-Adenosyl-4-methylthio-2-oxobutanoate + 7,8-Diaminononanoate | cytosol | 2.6.1.62 | 984215.3.3095.peg | -
dethiobiotin synthase | ATP + CO2 + 7,8-Diaminononanoate -> ADP + Dethiobiotin + 3 H+ + phosphate | cytosol | 6.3.3.3 | 984215.3.3091.peg or 984215.3.4015.peg | -
Biotin synthase | S-Adenosyl-L-methionine + Dethiobiotin + Sulfur -> Biotin + 5-Deoxyadenosine + H+ + L-methionine | cytosol | 2.8.1.6 | 984215.3.3094.peg | -
Biotin sulfoxide reductase | d-biotin d-sulfoxide + H+ + NADH -> Biotin + H2O + NAD+ | cytosol | 1.-.-.- | SEEE2217_RS45080 | -
Biotin sulfoxide reductase | d-biotin d-sulfoxide + H+ + NADPH -> Biotin + H2O + NADP+ | cytosol | 1.-.-.- | SEEE2217_RS45080 | -
biotin-carboxyl-carrier-protein:carbon-dioxide ligase (ADP-forming) | Holocarboxylase (biotin covalent bound to Lys residue of apoC) + ATP + Bicarbonate -> ADP + Carboxybiotin-carboxyl-carrier protein + H+ + phosphate | cytosol | - | SEEE2217_RS27660 and SEEE2217_RS27600 and unknown gene and SEEE2217_RS27655 | -
Malonyl-CoA methyltransferase BioC | S-Adenosyl-L-methionine + Malonyl-CoA -> S-Adenosyl-L-homocysteine + Malonyl-CoA methyl ester | cytosol | 2.1.1.197 | - | -
Malonyl-CoA condensation catalyzed by FabH | H+ + Malonyl-[acyl-carrier protein] + Malonyl-CoA methyl ester -> 3-ketoglutaryl-ACP methyl ester + CO2 + CoA | cytosol | - | - | -
3-ketoacyl-ACP-reductase (FabG) | 3-ketoglutaryl-ACP methyl ester + H+ + NADPH -> 3-hydroxyglutaryl-ACP methyl ester + NADP+ | cytosol | - | - | -
3-hydroxyacyl-ACP-dehydratase (FabZ) | 3-hydroxyglutaryl-ACP methyl ester -> Enoylglutaryl-ACP methyl ester + H2O | cytosol | - | - | -
Enoyl-ACP-reductase (FabI) | Enoylglutaryl-ACP methyl ester + H+ + NADPH -> Glutaryl-ACP methyl ester + NADP+ | cytosol | - | - | -
Glutaryl-ACP condensation catalyzed by FabB or FabF | Glutaryl-ACP methyl ester + H+ + Malonyl-[acyl-carrier protein] -> 3-ketopimeloyl-ACP methyl ester + acyl carrier protein + CO2 | cytosol | - | - | -
3-ketoacyl-ACP-reductase (FabG) | 3-ketopimeloyl-ACP methyl ester + H+ + NADPH -> 3-hydroxypimeloyl-ACP methyl ester + NADP+ | cytosol | - | - | -
3-hydroxyacyl-ACP-dehydratase (FabZ) | 3-hydroxypimeloyl-ACP methyl ester -> Enoylpimeloyl-ACP methyl ester + H2O | cytosol | - | - | -
Enoyl-ACP-reductase (FabI) | Enoylpimeloyl-ACP methyl ester + H+ + NADPH -> NADP+ + Pimeloyl-ACP methyl ester | cytosol | - | - | -
Cleavage of ester from pimeloyl-ACP methyl ester (BioH) | H2O + Pimeloyl-ACP methyl ester -> H+ + methanol + Pimeloyl-ACP | cytosol | 3.1.1.85 | 984215.3.4581_4.peg | -